P1_C10 (Mvgnu/glyclact): Fatty Acid Metabolism
Organism: an organism or community that the file does not name
6 reactions and 1 gene.
The model file names no subsystems; reactions are grouped by the subsystem or pathway that their identifiers have in BiGG, VMH, KEGG or MetaCyc, so a group may be only a fragment of its pathway.

- 2 trans 4 cis decadienoyl CoA + H+ + Nicotinamide adenine dinucleotide phosphate - reduced → Trans-Dec-2-enoyl-CoA + Nicotinamide adenine dinucleotide phosphate in the cytosol. 2 4 dienoyl CoA reductase, encoded by NLLLEJLF_03371.
- ATP + 9 Coenzyme A + 7 Flavin adenine dinucleotide oxidized + 8 H2O + 8 Nicotinamide adenine dinucleotide + Octadecenoate (n-C18:1) → 9 Acetyl-CoA + AMP + 7 Flavin adenine dinucleotide reduced + 8 H+ + 8 Nicotinamide adenine dinucleotide - reduced + Diphosphate in the cytosol. FAO10, no gene assigned.
- ATP + 8 Coenzyme A + 6 Flavin adenine dinucleotide oxidized + 7 H2O + Hexadecenoate (n-C16:1) + 7 Nicotinamide adenine dinucleotide → 8 Acetyl-CoA + AMP + 6 Flavin adenine dinucleotide reduced + 7 H+ + 7 Nicotinamide adenine dinucleotide - reduced + Diphosphate in the cytosol. FAO11, no gene assigned.
- ATP + 9 Coenzyme A + 8 Flavin adenine dinucleotide oxidized + 8 H2O + 8 Nicotinamide adenine dinucleotide + Octadecanoate (n-C18:0) → 9 Acetyl-CoA + AMP + 8 Flavin adenine dinucleotide reduced + 8 H+ + 8 Nicotinamide adenine dinucleotide - reduced + Diphosphate in the cytosol. Fatty acid oxidation (octadecanoate), no gene assigned.
- Decanoate (n-C10:0) + 3 H+ + Malonyl CoA + 2 Nicotinamide adenine dinucleotide phosphate - reduced → CO2 + Coenzyme A + Dodecanoate (n-C12:0) + H2O + 2 Nicotinamide adenine dinucleotide phosphate in the cytosol. Fatty acid synthase  n C120 (EC 2.3.1.85), no gene assigned.
- H2O + Phosphatidyl 1D myo inositol → 1,2-Diacyl-sn-glycerol (dihexadecanoyl, n-C16:0) + H+ + 1D-myo-Inositol 1-phosphate in the cytosol. PLCD, no gene assigned.